organ_specific_metabolic_network_Adipose_Aggregate (cfoguet/cobrafunctions): Transport (part 6 of 6)
Organism: an organism or community that the file does not name
627 reactions and 359 genes.
The model file names no subsystems; reactions are grouped by the subsystem or pathway that their identifiers have in BiGG, VMH, KEGG or MetaCyc, so a group may be only a fragment of its pathway.

466. "Transport of S-Adenosyl-L-Methionine, Paracellular Transport" (Adipocytes_AMETt)
   S-Adenosylmethionine [cytosol] <=> S-Adenosylmethionine [extracellular space]
   Genes: 115286 or 115286 or 115286

467. (S)-2-Aminobutanoate (Adipocytes_C02356t)
   L-Alpha-aminobutyric acid [cytosol] <=> L-Alpha-aminobutyric acid [extracellular space]

468. "Transport of Prostaglandin A2, Intracellular" (Adipocytes_C05953tm)
   Prostaglandin A2 [mitochondrion] <=> Prostaglandin A2 [cytosol]

469. Transport of N-Acetyl-L-Asparagine (Adipocytes_CE1556td)
   N-Acetyl-L-Asparagine [cytosol] <=> N-Acetyl-L-Asparagine [extracellular space]

470. Intracellular Transport of Cortisone (Adipocytes_CORTSNti)
   Cortisone [endoplasmic reticulum] <=> Cortisone [cytosol]

471. Extracellular Transport of Cortisone (Adipocytes_CORTSNt)
   Cortisone [cytosol] <=> Cortisone [extracellular space]

472. Transport of Elaidic Carnitine by Diffusion (Adipocytes_ELAIDCRNtd)
   Elaidic carnitine [cytosol] <=> Elaidic carnitine [extracellular space]

473. Transport of N-Formimidoyl-L-Glutamate (Adipocytes_FORGLUt)
   Formiminoglutamic acid [cytosol] <=> Formiminoglutamic acid [extracellular space]

474. "Transport of O-Propanoylcarnitine, Sodium Symport" (Adipocytes_HC02149td)
   Propionylcarnitine [cytosol] <=> Propionylcarnitine [extracellular space]

475. "Transport of Linoleyl Carnitine, Diffusion" (Adipocytes_LNLCCRNtd)
   Linoleyl carnitine [cytosol] <=> Linoleyl carnitine [extracellular space]

476. "Transport of Linoleyl Carnitine, Sodium Symport" (Adipocytes_LNLCCRNNAt)
   Linoleyl carnitine [cytosol] + Sodium [cytosol] <=> Linoleyl carnitine [extracellular space] + Sodium [extracellular space]

477. Transport of (R)-Mevalonate (Adipocytes_MEV_Rt)
   Mevalonic acid [cytosol] <=> Mevalonic acid [extracellular space]

478. Transport of Phenylacetate by Diffusion (Adipocytes_pac)
   Phenylacetic acid [cytosol] <=> Phenylacetic acid [extracellular space]

479. "Transport of O-Phospho-L-Serine, Diffusion" (Adipocytes_PSERtr)
   Phosphoserine [cytosol] <=> Phosphoserine [extracellular space]

480. Transport of Urocanate (Adipocytes_URCANt)
   Urocanic acid [cytosol] <=> Urocanic acid [extracellular space]

481. "Transport of Tetradecenoate (N-C14:1), Diffusion" (Adipocytes_TTDCEAt)
   9E-Tetradecenoic Acid (N-C14:1) [cytosol] <=> 9E-Tetradecenoic Acid (N-C14:1) [extracellular space]

482. "Transport of Trehalose, Reversible" (Adipocytes_TREt)
   Trehalose [extracellular space] <=> Trehalose [cytosol]

483. Transport of Prolylglycine (Adipocytes_PROGLyt)
   L-Prolinylglycine [cytosol] <=> L-Prolinylglycine [extracellular space]

484. Transport of O-Octadecanoyl-R-Carnitine (Adipocytes_STCRNtr)
   O-Octadecanoyl-R-Carnitine [extracellular space] <=> O-Octadecanoyl-R-Carnitine [cytosol]

485. C180 Transport into the Mitochondria (Adipocytes_C180CRNt)
   O-Octadecanoyl-R-Carnitine [cytosol] <=> O-Octadecanoyl-R-Carnitine [mitochondrion]
   Genes: 788

486. "Transport of Hexanoate (N-C6:0), Extracellular" (Adipocytes_HXAt3)
   Hexanoate (N-C6:0) [cytosol] <=> Hexanoate (N-C6:0) [extracellular space]

487. "Transport of Phosphatidate, Mitochondrial" (Adipocytes_PA_HStm)
   Phosphatidate [cytosol] <=> Phosphatidate [mitochondrion]

488. "Transport of 5,10-Methylenetetrahydrofolate, Mitochondrial" (Adipocytes_MLTHFtm)
   "5,10-Methylene-THF" [cytosol] <=> "5,10-Methylene-THF" [mitochondrion]

489. "Transport of Methylmalonate, Mitochondrial" (Adipocytes_MMALtm)
   Methylmalonic acid [mitochondrion] <=> Methylmalonic acid [cytosol]

490. Ce2512Te (Adipocytes_CE2512te)
   Erucic acid [cytosol] <=> Erucic acid [extracellular space]

491. Absorption Or Uptake of 13-Docosenoic Acid into Cells (Adipocytes_DOCO13EFATP)
   Adenosine triphosphate [cytosol] + Coenzyme A [cytosol] + Erucic acid [extracellular space] => Adenosine monophosphate [cytosol] + 13-Docosenoyl Coenzyme A [cytosol] + Pyrophosphate [cytosol]
   Genes: 376497 or 11001 or 11000 or 10999 or 10998 or 28965

492. Transport of 13-Docosenoylcoa into Peroxisomes (Adipocytes_DOCO13ECOAtxc)
   Adenosine triphosphate [cytosol] + 13-Docosenoyl Coenzyme A [cytosol] + Water [cytosol] => ADP [cytosol] + 13-Docosenoyl Coenzyme A [compartment x] + Hydrogen Ion [cytosol] + Phosphate [cytosol]
   Genes: 215 and 225

493. "Transport of F1Alpha, Lysosomal" (Adipocytes_F1Ate)
   F1Alpha [extracellular space] <=> F1Alpha [compartment l]

494. "Transport of Phosphatidyl Glycerol Phosphate, Mitochondrial" (Adipocytes_PGP_hs_tm)
   Phosphatidyl Glycerol Phosphate [mitochondrion] <=> Phosphatidyl Glycerol Phosphate [cytosol]

495. "Transport of Prostaglandin E2, Mitochondrial" (Adipocytes_PROSTGE2t2m)
   Prostaglandin E2 [mitochondrion] <=> Prostaglandin E2 [cytosol]

496. "Transport of Phosphatidylglycerol, Endoplasmatic Reticulum" (Adipocytes_PGLYCtm)
   Phosphatidylglycerol [mitochondrion] <=> Phosphatidylglycerol [cytosol]

497. Phosphatidylglycerol Transport (Adipocytes_PGLYCt)
   Phosphatidylglycerol [extracellular space] <=> Phosphatidylglycerol [cytosol]

498. Phosphatidylglycerol Transport by ABCa3 (Adipocytes_PGLYCABCte)
   Adenosine triphosphate [cytosol] + Water [cytosol] + Phosphatidylglycerol [cytosol] => ADP [cytosol] + Hydrogen Ion [cytosol] + Phosphatidylglycerol [extracellular space] + Phosphate [cytosol]
   Genes: 21

499. CO2 Transporter via Diffusion (Adipocytes_CO2t)
   Carbon dioxide [extracellular space] <=> Carbon dioxide [cytosol]

500. H2O Transport via Diffusion (Adipocytes_H2Ot)
   Water [extracellular space] <=> Water [cytosol]

501. O2 Transport (Diffusion) (Adipocytes_O2t)
   Oxygen [extracellular space] <=> Oxygen [cytosol]

502. Transport of Ammonium ion (Adipocytes_NH4tb)
   Ammonia [extracellular space] <=> Ammonia [cytosol]

503. Phosphate Transport In/Out via Three Na+ Symporter (Adipocytes_PIt7)
   3 Sodium [extracellular space] + Phosphate [extracellular space] <=> 3 Sodium [cytosol] + Phosphate [cytosol]
   Genes: 10050 or 10786 or 10246 or 6568 or 6569 or 10568

504. Ethanol Reversible Transport (Adipocytes_ETOHt)
   Ethanol [extracellular space] <=> Ethanol [cytosol]

505. Transport of Ethylmalonic Acid (Adipocytes_ETHMALACte)
   Ethylmalonic Acid [cytosol] => Ethylmalonic Acid [extracellular space]

506. Facilitated Diffusion Through Uniport Oct1 into Extracellular Space (Adipocytes_MHISTAte)
   1-Methylhistamine [cytosol] <=> 1-Methylhistamine [extracellular space]
   Genes: 6581

507. Transport by Ent1/Ent2 into Extracellular Space (Adipocytes_CE2705t)
   Dihydrobiopterin [extracellular space] <=> Dihydrobiopterin [cytosol]
   Genes: 3177 or 2030

508. "Transport of 5Alpha-Androstane-3, 17-Dione, Endoplasmatic Reticulum" (Adipocytes_ANDRSTANDRtr)
   Androstanedione [endoplasmic reticulum] + Adenosine triphosphate [cytosol] + Water [cytosol] => ADP [cytosol] + Androstanedione [cytosol] + Hydrogen Ion [cytosol] + Phosphate [cytosol]

509. Assumed Passive Diffusion into Extracellular Space (Adipocytes_AMETAMte)
   S-Adenosylmethioninamine [cytosol] <=> S-Adenosylmethioninamine [extracellular space]

510. Assumed Passive Diffusion into Extracellular Space (Adipocytes_GLCNte)
   Gluconic acid [cytosol] <=> Gluconic acid [extracellular space]

511. Passive Diffusion into Extracellular Space (Adipocytes_SPHGNSte)
   Sphingosine [cytosol] <=> Sphingosine [extracellular space]

512. Transport to Extracellular Space (Adipocytes_FDPte)
   "Fructose 1,6-bisphosphate" [cytosol] <=> "Fructose 1,6-bisphosphate" [extracellular space]

513. Transport of 5-S-Cysteinyldopa (Adipocytes_CE1261t)
   5-S-Cysteinyldopa [cytosol] <=> 5-S-Cysteinyldopa [extracellular space]

514. "Transport of 6, 7-Dihydroxy-1, 2, 3, 4-Tetrahydroisoquinoline" (Adipocytes_CE5629t)
   "1,2-Dehydrosalsolinol" [cytosol] <=> "1,2-Dehydrosalsolinol" [extracellular space]

515. Ceramide Diffusion (Adipocytes_CRMte)
   N-Acylsphingosine [extracellular space] <=> N-Acylsphingosine [cytosol]

516. "UDPgalactose Transport, Endoplasmatic Reticulum" (Adipocytes_UDPGALt2r)
   Uridine diphosphategalactose [cytosol] => Uridine diphosphategalactose [endoplasmic reticulum]

517. "Trihexosyl Ceramide Transport, Lysosomal" (Adipocytes_THCRMtl)
   Trihexosylceramide (d18:1/12:0) [cytosol] => Trihexosylceramide (d18:1/12:0) [compartment l]

518. "Dihydroceramide Transport, Endoplasmatic Reticulum" (Adipocytes_DHCRMter)
   Dihydroceramide [cytosol] => Dihydroceramide [endoplasmic reticulum]

519. HMR_0167 (Adipocytes_HMR_0167)
   Caproate (6:0) [extracellular space] <=> Caproate (6:0) [cytosol]
   Genes: 28965 or 2170 or 376497 or 948 or 11000 or 2169 or 2168 or 2173 or 2171 or 10999 or 2172 or 2167 or 646486 or 646480

520. HMR_3953 (Adipocytes_HMR_3953)
   6-Phosphogluconic acid [cytosol] <=> 6-Phosphogluconic acid [endoplasmic reticulum]

521. HMR_4756 (Adipocytes_HMR_4756)
   Protoporphyrin IX [cytosol] <=> Protoporphyrin IX [mitochondrion]
   Genes: 10058

522. HMR_9627 (Adipocytes_HMR_9627)
   Galactosyl Glucosyl Ceramide [endoplasmic reticulum] <=> Galactosyl Glucosyl Ceramide [cytosol]

523. Transport of Galactosyl Glucosyl Ceramide (Adipocytes_GALGLUSIDEtg)
   Galactosyl Glucosyl Ceramide [cytosol] <=> Galactosyl Glucosyl Ceramide [Golgi apparatus]

524. Transport of Galactosyl Glucosyl Ceramide (Adipocytes_GALGLUSIDEtl)
   Galactosyl Glucosyl Ceramide [cytosol] <=> Galactosyl Glucosyl Ceramide [compartment l]

525. Cholesterol Precursor Intracellular Transport (Adipocytes_7DHCHSTEROLtr)
   7-Dehydrocholesterol [endoplasmic reticulum] <=> 7-Dehydrocholesterol [cytosol]

526. Fatty Acid Intracellular Transport (Adipocytes_ADRNCOAtx)
   Adrenyl coenzyme A [cytosol] <=> Adrenyl coenzyme A [compartment x]

527. Fatty Acid Intracellular Transport (Adipocytes_ARACHCOAtx)
   Eicosanoyl-CoA [cytosol] <=> Eicosanoyl-CoA [compartment x]

528. Benzoate Transport (Diffusion) (Adipocytes_BZt)
   Benzoic acid [cytosol] <=> Benzoic acid [extracellular space]

529. "Benzene Transporter, Endoplasmic Reticulum" (Adipocytes_BZtr)
   Benzoic acid [cytosol] <=> Benzoic acid [endoplasmic reticulum]

530. Fatty Acid Transport via Diffusion (Adipocytes_CLPNDt)
   Docosapentaenoic acid [extracellular space] <=> Docosapentaenoic acid [cytosol]

531. Transport of Cyanide via Diffusion (Adipocytes_CYANt)
   Hydrogen cyanide [extracellular space] <=> Hydrogen cyanide [cytosol]

532. Fatty Acid Electroneutral Transport (Adipocytes_FATP7t)
   Docosahexaenoic acid [cytosol] + Sodium [cytosol] <=> Docosahexaenoic acid [extracellular space] + Sodium [extracellular space]
   Genes: 10998 or 11001

533. Fatty Acid Transport via Diffusion (Adipocytes_CRVNCtr)
   Docosahexaenoic acid [cytosol] <=> Docosahexaenoic acid [extracellular space]

534. Fatty Acid Intracellular Transport (Adipocytes_HEXCCOAtx)
   Hexacosanoyl Coenzyme A [cytosol] <=> Hexacosanoyl Coenzyme A [compartment x]

535. Fatty Acid Transport via Diffusion (Adipocytes_HEXCt)
   Hexacosanoic acid [extracellular space] <=> Hexacosanoic acid [cytosol]

536. Heptadecanoate Transport into the Mitochondria (Adipocytes_HPDCACRNt)
   Heptadecanoyl carnitine [cytosol] <=> Heptadecanoyl carnitine [mitochondrion]
   Genes: 788

537. Fatty Acid Transport via Diffusion (Adipocytes_HPDCAt)
   Heptadecanoic acid [extracellular space] <=> Heptadecanoic acid [cytosol]

538. Pentadecanoate Transport into the Mitochondria (Adipocytes_PTDCACRNt)
   Pentadecanoylcarnitine [cytosol] <=> Pentadecanoylcarnitine [mitochondrion]
   Genes: 788

539. Fatty Acid Transport via Diffusion (Adipocytes_PTDCAt)
   Pentadecanoic acid [extracellular space] <=> Pentadecanoic acid [cytosol]

540. Sterol Carrier Protein 2 (Adipocytes_SCP21x)
   Phytanoyl Coenzyme A [cytosol] <=> Phytanoyl Coenzyme A [compartment x]
   Genes: 6342

541. Fatty Acid Intracellular Transport (Adipocytes_TMNDNCCOAtx)
   "(5Z,8Z,11Z,14Z,17Z)-Icosapentaenoyl-CoA" [cytosol] <=> "(5Z,8Z,11Z,14Z,17Z)-Icosapentaenoyl-CoA" [compartment x]

542. Testosterone Transport (Adipocytes_TSTSTERONEt)
   Testosterone [extracellular space] <=> Testosterone [cytosol]

543. Testosterone Intracellular Transport (Adipocytes_TSTSTERONEtr)
   Testosterone [endoplasmic reticulum] <=> Testosterone [cytosol]

544. Major Facilitator (Mfs) Tcdb:2.A.1.4.5 (Adipocytes_r2473)
   Glucose 6-phosphate [cytosol] + Phosphate [endoplasmic reticulum] => Glucose 6-phosphate [endoplasmic reticulum] + Phosphate [cytosol]
   Genes: 2542

545. Transport of Decanoyl Carnitine into Extra Cellular Space (Adipocytes_C10CRNe)
   Decanoylcarnitine [cytosol] => Decanoylcarnitine [extracellular space]

546. Transport of Butyryl Carnitine into the Extra Cellular Space (Adipocytes_C4CRNe)
   Butyrylcarnitine [cytosol] => Butyrylcarnitine [extracellular space]

547. Uptake of Docosanoic Acid by Cells by Diffusion (Adipocytes_DOCOSACTDe)
   Behenic acid [extracellular space] <=> Behenic acid [cytosol]

548. Transport of Behenoylcoa into Peroxisomes (Adipocytes_DOCOSCOAtxc)
   Adenosine triphosphate [cytosol] + Docosanoyl-CoA [cytosol] + Water [cytosol] => ADP [cytosol] + Docosanoyl-CoA [compartment x] + Hydrogen Ion [cytosol] + Phosphate [cytosol]
   Genes: 215 and 225

549. Uptake of Vaccenic Acid (Adipocytes_OCT11EFATP)
   Adenosine triphosphate [cytosol] + Coenzyme A [cytosol] + Vaccenic acid [extracellular space] => Adenosine monophosphate [cytosol] + 11-Octadecenoyl Coenzyme A [cytosol] + Pyrophosphate [cytosol]
   Genes: 376497 or 11001 or 11000 or 10999 or 10998 or 28965

550. Transport of Phytanoylcoa from Cytosol to Peroxisomes. (Adipocytes_SCP21cx)
   Adenosine triphosphate [cytosol] + Water [cytosol] + Phytanoyl Coenzyme A [cytosol] => ADP [cytosol] + Hydrogen Ion [cytosol] + Phytanoyl Coenzyme A [compartment x] + Phosphate [cytosol]
   Genes: 5825

551. "Transport of Cis-Aconitate, Extracellular" (Adipocytes_HC00342te)
   cis-Aconitic acid [cytosol] + 3 Sodium [cytosol] <=> cis-Aconitic acid [extracellular space] + 3 Sodium [extracellular space]

552. Transpot of 3-Hydroxypropionate (Adipocytes_3HPPt)
   Hydroxypropionic acid [extracellular space] <=> Hydroxypropionic acid [cytosol]

553. "Transport of 3-Hydroxypropionate, Mitochondrial" (Adipocytes_3HPPtm)
   Hydroxypropionic acid [mitochondrion] <=> Hydroxypropionic acid [cytosol]

554. "Transport of Lathosterol, Diffusion" (Adipocytes_LTHSTRLt)
   Lathosterol [cytosol] <=> Lathosterol [extracellular space]

555. Transport of Glycylproline (Adipocytes_GLYPROt)
   Glycylproline [cytosol] <=> Glycylproline [extracellular space]

556. "Transport of 6Z,9Z-Octadecadienoylcarnitine" (Adipocytes_LNELDCCRNtr)
   "6Z,9Z-Octadecadienoylcarnitine" [extracellular space] <=> "6Z,9Z-Octadecadienoylcarnitine" [cytosol]

557. Transport of L-Palmitoylcarnitine (Adipocytes_PMTCRNtr)
   L-Palmitoylcarnitine [extracellular space] <=> L-Palmitoylcarnitine [cytosol]

558. "Transport of 5Alpha-Cholest-7-En-3Beta-Ol, Endoplasmatic Reticulum" (Adipocytes_LTHSTRLtr)
   Lathosterol [cytosol] <=> Lathosterol [endoplasmic reticulum]

559. "Transport of 2-Methyl-3-Hydroxy-Butyrate, Mitochondrial" (Adipocytes_2M3HBUtm)
   2-Methyl-3-Hydroxy-Butyrate [mitochondrion] => 2-Methyl-3-Hydroxy-Butyrate [cytosol]

560. "Transport of 2-Methyl-3-Hydroxy-Butyrate, Extracellular" (Adipocytes_2M3HBUte)
   2-Methyl-3-Hydroxy-Butyrate [cytosol] => 2-Methyl-3-Hydroxy-Butyrate [extracellular space]

561. "Transport of Succinic Semialdehyde, Mitochondrial" (Adipocytes_EGMEtr)
   Ecgonine methyl ester [endoplasmic reticulum] <=> Ecgonine methyl ester [cytosol]

562. "Transport of Succinic Semialdehyde, Extracellular Space" (Adipocytes_EGMEte)
   Ecgonine methyl ester [cytosol] <=> Ecgonine methyl ester [extracellular space]

563. Assumed Passive Diffusion into Extracellular Space (Adipocytes_PPBNGte)
   Porphobilinogen [cytosol] <=> Porphobilinogen [extracellular space]

564. Transport of Cocaine (Adipocytes_COKEte)
   Cocaine [extracellular space] <=> Cocaine [cytosol]

565. "Transport of Cocaine, Endoplasmic Reticulum" (Adipocytes_COKEtr)
   Cocaine [cytosol] <=> Cocaine [endoplasmic reticulum]

566. HMR_0182 (Adipocytes_HMR_0182)
   Decanoyl-CoA (n-C10:0CoA) [cytosol] <=> Decanoyl-CoA (n-C10:0CoA) [mitochondrion]

567. HMR_3106 (Adipocytes_HMR_3106)
   Acetyl-CoA [cytosol] <=> Acetyl-CoA [compartment x]

568. HMR_6385 (Adipocytes_HMR_6385)
   Uridine diphosphategalactose [cytosol] + Uridine 5'-monophosphate [endoplasmic reticulum] => Uridine diphosphategalactose [endoplasmic reticulum] + Uridine 5'-monophosphate [cytosol]
   Genes: 7355

569. Fatty Acid Transport via Diffusion (Adipocytes_ELAIDt)
   Elaidic acid [extracellular space] <=> Elaidic acid [cytosol]
   Genes: 11001

570. "Transport of Cis, Cis-11, 14-Eicosadienoyl Coenzyme A, Diffusion" (Adipocytes_CE4843td)
   Eicosadienoic acid [cytosol] <=> Eicosadienoic acid [extracellular space]

571. Fatty Acid Transport via Diffusion (Adipocytes_ARACHDt2)
   Arachidonic acid [cytosol] <=> Arachidonic acid [extracellular space]
   Genes: 10998

572. Arachidonate (N-C18:1) Transport by FATP (Adipocytes_ARACHDFATPtc)
   Arachidonic acid [extracellular space] + Adenosine triphosphate [cytosol] + Coenzyme A [cytosol] => Adenosine monophosphate [cytosol] + Arachidonyl-CoA [cytosol] + Pyrophosphate [cytosol]
   Genes: 376497 or 10999

573. Fatty Acid Transport via Diffusion (Adipocytes_DLNLCGt)
   "8,11,14-Eicosatrienoic acid" [cytosol] <=> "8,11,14-Eicosatrienoic acid" [extracellular space]
   Genes: 10998

574. Transport of Laurate into Extracellular Space (Adipocytes_DDCAte)
   Dodecanoic acid [cytosol] <=> Dodecanoic acid [extracellular space]
   Genes: 11001

575. "3, 4-Dihydroxy-L-Phenylalanine Transport" (Adipocytes_34DHPHEt)
   L-Dopa [extracellular space] <=> L-Dopa [cytosol]
   Genes: 117247

576. Major Facilitator (Mfs) Tcdb:2.A.18.6.3 (Adipocytes_r1144)
   L-Glutamic acid [extracellular space] + Sodium [extracellular space] => L-Glutamic acid [cytosol] + Sodium [cytosol]
   Genes: 10991

577. Hydroxylated Testosterone Transport (Adipocytes_6HTSTSTERONEte)
   6beta-Hydroxytestosterone [cytosol] <=> 6beta-Hydroxytestosterone [extracellular space]

578. Hydroxylated Testosterone Transport (Adipocytes_6HTSTSTERONEtr)
   6beta-Hydroxytestosterone [cytosol] <=> 6beta-Hydroxytestosterone [endoplasmic reticulum]

579. Corticosterone Transport (Adipocytes_CRTSTRNt)
   Corticosterone [extracellular space] <=> Corticosterone [cytosol]

580. Corticosterone Intracellular Transport (Adipocytes_CRTSTRNtm)
   Corticosterone [cytosol] <=> Corticosterone [mitochondrion]

581. "Lipid, Flip-Flop Intracellular Transport" (Adipocytes_FRDPtc)
   Farnesyl pyrophosphate [compartment x] <=> Farnesyl pyrophosphate [cytosol]

582. "Transport of Acetyl-Lysine, Extracellular" (Adipocytes_ACLYSt)
   Acetyl-L-Lysine [cytosol] <=> Acetyl-L-Lysine [extracellular space]

583. "Transport of Anandamide, Diffusion" (Adipocytes_C11695td)
   Anandamide [cytosol] <=> Anandamide [extracellular space]

584. Transport of 2-Hydroxy-Isovalerate (Adipocytes_2HIVte)
   2-Hydroxy-Isovalerate [cytosol] <=> 2-Hydroxy-Isovalerate [extracellular space]

585. Free Diffusion (Adipocytes_r0927)
   Acetone [mitochondrion] => Acetone [extracellular space]

586. Utilized Transport (Adipocytes_r1512)
   Bilirubin [extracellular space] => Bilirubin [cytosol]

587. Transport of 2-Methylcrotonoyl Coenzyme A into Cytosol (Adipocytes_2MB2COAc)
   Tiglyl-CoA [mitochondrion] <=> Tiglyl-CoA [cytosol]
   Genes: 1622

588. Transport of Tiglyl Carnitine into the Extra Cellular Fluid (Adipocytes_TIGCRNe)
   Tiglyl Carnitine [cytosol] => Tiglyl Carnitine [extracellular space]

589. Diffusion of Putriscine into the Endothelial Cells (Adipocytes_PTCRTD)
   Putrescine [extracellular space] <=> Putrescine [cytosol]

590. Transport of 2-Hydroxy-3-Methyl-Valerate (Adipocytes_2H3MVte)
   2-Hydroxy-3-Methyl-Valerate [cytosol] <=> 2-Hydroxy-3-Methyl-Valerate [extracellular space]

591. "Transport of Desmosterol, Endoplasmatic Reticulum, within Lipoproteins" (Adipocytes_DSMSTEROLtr)
   Desmosterol [endoplasmic reticulum] => Desmosterol [cytosol]

592. "Transport of Desmosterol, Extracellular Space, within Lipoproteins" (Adipocytes_DSMSTEROLte)
   Desmosterol [cytosol] => Desmosterol [extracellular space]

593. Fatty Acid Transport via Diffusion (Adipocytes_ADRNt)
   Adrenic acid [extracellular space] <=> Adrenic acid [cytosol]

594. Fatty Acid Electroneutral Transport (Adipocytes_FATP6t)
   Adrenic acid [cytosol] + Sodium [cytosol] <=> Adrenic acid [extracellular space] + Sodium [extracellular space]
   Genes: 10998 or 11001

595. Fatty Acid Transport via Diffusion (Adipocytes_ARACHt)
   Arachidic acid [extracellular space] <=> Arachidic acid [cytosol]

596. Fatty Acid Electroneutral Transport (Adipocytes_FATP4t)
   Arachidic acid [cytosol] + Sodium [cytosol] <=> Arachidic acid [extracellular space] + Sodium [extracellular space]
   Genes: 10998

597. Ca ATPase (Adipocytes_CAATPS)
   Adenosine triphosphate [cytosol] + Calcium [cytosol] + Water [cytosol] => ADP [cytosol] + Calcium [extracellular space] + Hydrogen Ion [extracellular space] + Phosphate [cytosol]
   Genes: 492 or 491 or 490 or 493

598. Calcium (Ca+2) Transport via Diffusion (Extracellular to Cytosol) (Adipocytes_CA2t)
   Calcium [extracellular space] <=> Calcium [cytosol]

599. Creatine Transport (Sodium Symport) (2:1) (Adipocytes_CREATt4_2_r)
   Creatine [extracellular space] + 2 Sodium [extracellular space] <=> Creatine [cytosol] + 2 Sodium [cytosol]
   Genes: 6535 or 386757

600. Neurotransmitter:Sodium Symporter (Nss) Tcdb:2.A.22.3.4 (Adipocytes_r0942)
   Creatine [cytosol] <=> Creatine [extracellular space]
   Genes: 6535

601. "Transport of Dopamine via Sodium Symport (1:2), Reversible" (Adipocytes_DOPAt4_2_r)
   Dopamine [extracellular space] + 2 Sodium [extracellular space] <=> Dopamine [cytosol] + 2 Sodium [cytosol]
   Genes: 6530 or 6531

602. Secretion of Dopamine via Secretory Vesicle (ATP Driven) (Adipocytes_DOPAVESSEC)
   Adenosine triphosphate [cytosol] + Dopamine [cytosol] + Water [cytosol] => ADP [cytosol] + Dopamine [extracellular space] + Hydrogen Ion [cytosol] + Phosphate [cytosol]
   Genes: 6570 or 6571

603. Fatty Acid Electroneutral Transport (Adipocytes_FATP1t)
   Palmitic acid [cytosol] + Sodium [cytosol] <=> Palmitic acid [extracellular space] + Sodium [extracellular space]
   Genes: 376497 or 10999 or 376497 or 11000

604. Fatty Acid Transport via Diffusion (Adipocytes_HDCAtr)
   Palmitic acid [extracellular space] <=> Palmitic acid [cytosol]
   Genes: 10998

605. Fatty Acid Electroneutral Transport (Adipocytes_FATP2t)
   Sodium [cytosol] + Oleic acid [cytosol] <=> Sodium [extracellular space] + Oleic acid [extracellular space]
   Genes: 376497 or 376497

606. Fatty Acid Transport via Diffusion (Adipocytes_OCDCEAtr)
   Oleic acid [extracellular space] <=> Oleic acid [cytosol]
   Genes: 10998

607. Fatty Acid Electroneutral Transport (Adipocytes_FATP3t)
   Sodium [cytosol] + Stearic acid [cytosol] <=> Sodium [extracellular space] + Stearic acid [extracellular space]
   Genes: 376497 or 376497

608. Fatty Acid Transport via Diffusion (Adipocytes_OCDCAtr)
   Stearic acid [extracellular space] <=> Stearic acid [cytosol]
   Genes: 10998

609. Fatty Acid Electroneutral Transport (Adipocytes_FATP8t)
   Tetracosanoic acid [cytosol] + Sodium [cytosol] <=> Tetracosanoic acid [extracellular space] + Sodium [extracellular space]
   Genes: 10998 or 11001

610. Fatty Acid Transport via Diffusion (Adipocytes_LGNCt)
   Tetracosanoic acid [extracellular space] <=> Tetracosanoic acid [cytosol]
   Genes: 11001

611. Lignocerate Transport by FATP (Adipocytes_LGNCFATPtc)
   Adenosine triphosphate [cytosol] + Coenzyme A [cytosol] + Tetracosanoic acid [extracellular space] => Adenosine monophosphate [cytosol] + Pyrophosphate [cytosol] + Tetracosanoyl-CoA [cytosol]
   Genes: 376497 or 11001

612. Fatty Acid Intracellular Transport (Adipocytes_LGNCCOAtx)
   Tetracosanoyl-CoA [cytosol] <=> Tetracosanoyl-CoA [compartment x]

613. Transport of Lignocericyl Coenzyme A from Cytosol to Peroxisome. (Adipocytes_LGNCCOAtcx)
   Adenosine triphosphate [cytosol] + Water [cytosol] + Tetracosanoyl-CoA [cytosol] => ADP [cytosol] + Hydrogen Ion [cytosol] + Phosphate [cytosol] + Tetracosanoyl-CoA [compartment x]
   Genes: 215 and 225

614. "Transport of Guanosine-5'-Diphosphate-L-Fucose via CMP Antiport, Golgi Apparatus" (Adipocytes_GDPFUCtg)
   GDP-L-fucose [cytosol] + Guanosine monophosphate [Golgi apparatus] <=> GDP-L-fucose [Golgi apparatus] + Guanosine monophosphate [cytosol]
   Genes: 55343

615. "Transport of GMP, Golgi Apparatus" (Adipocytes_GMPtg)
   Guanosine monophosphate [cytosol] <=> Guanosine monophosphate [Golgi apparatus]

616. "Transport of Pristanoyl Coenzyme A, Peroxisomal" (Adipocytes_PRISTCOAtx)
   Pristanoyl Coenzyme A [compartment x] <=> Pristanoyl Coenzyme A [cytosol]

617. Transport of Pristanoylcoa from Cytosol to Peroxisomes. (Adipocytes_PRISTCOAtcx)
   Adenosine triphosphate [cytosol] + Water [cytosol] + Pristanoyl Coenzyme A [cytosol] => ADP [cytosol] + Hydrogen Ion [cytosol] + Phosphate [cytosol] + Pristanoyl Coenzyme A [compartment x]
   Genes: 5825

618. Transport of Vitamin K into Lymph (Adipocytes_VITKtl)
   Vitamin K1 [cytosol] => Vitamin K1 [extracellular space]

619. Transport of Phylloquinone (Adipocytes_PHYQt)
   Adenosine triphosphate [cytosol] + Water [cytosol] + Vitamin K1 [extracellular space] => ADP [cytosol] + Hydrogen Ion [cytosol] + Vitamin K1 [cytosol] + Phosphate [cytosol]

620. Transport of 11-Cis-Eicosenoate (Adipocytes_CE2510t)
   Eicosenoic acid [cytosol] + Adenosine triphosphate [cytosol] + Water [cytosol] => Eicosenoic acid [extracellular space] + ADP [cytosol] + Hydrogen Ion [cytosol] + Phosphate [cytosol]

621. "Transport of 11-Cis-Eicosenoate, Active" (Adipocytes_CE2510ABCt)
   Eicosenoic acid [extracellular space] + Adenosine triphosphate [cytosol] + Water [cytosol] => Eicosenoic acid [cytosol] + ADP [cytosol] + Hydrogen Ion [cytosol] + Phosphate [cytosol]
   Genes: 376497 or 11001 or 11000 or 10999 or 10998 or 28965

622. "Transport of 15-Tetracosenoate, Diffusion" (Adipocytes_CE2513td)
   Nervonic acid [cytosol] <=> Nervonic acid [extracellular space]

623. "Transport of 15-Tetracosenoate, Diffusion" (Adipocytes_NRVNCABCt)
   Adenosine triphosphate [cytosol] + Water [cytosol] + Nervonic acid [extracellular space] => ADP [cytosol] + Hydrogen Ion [cytosol] + Nervonic acid [cytosol] + Phosphate [cytosol]
   Genes: 376497 or 11001 or 11000 or 10999 or 10998 or 28965

624. "Transport of 15-Hydroxy- (8Z, 11Z, 13E)-Eicosatrienoate, Active Transport" (Adipocytes_CE2537ATP)
   15(S)-Hydroxyeicosatrienoic acid [cytosol] + Adenosine triphosphate [cytosol] + Water [cytosol] => 15(S)-Hydroxyeicosatrienoic acid [extracellular space] + ADP [cytosol] + Hydrogen Ion [cytosol] + Phosphate [cytosol]

625. "Transport of 15-Hydroxy- (8Z, 11Z, 13E)-Eicosatrienoate, Active" (Adipocytes_CE2537ABCt)
   15(S)-Hydroxyeicosatrienoic acid [extracellular space] + Adenosine triphosphate [cytosol] + Water [cytosol] => 15(S)-Hydroxyeicosatrienoic acid [cytosol] + ADP [cytosol] + Hydrogen Ion [cytosol] + Phosphate [cytosol]
   Genes: 376497 or 11001 or 11000 or 10999 or 10998 or 28965

626. "Transport of Norepinephrine via Sodium Symport (1:2), Reversible" (Adipocytes_NRPPHRt4_2_r)
   2 Sodium [extracellular space] + Norepinephrine [[] <=> 2 Sodium [cytosol] + Norepinephrine [[]
   Genes: 6530 or 6531

627. Secretion of Noradrenaline via Secretory Vesicle (ATP Driven) (Adipocytes_NRPPHRVESSEC)
   Adenosine triphosphate [cytosol] + Water [cytosol] + Norepinephrine [[] => ADP [cytosol] + Hydrogen Ion [cytosol] + Norepinephrine [[] + Phosphate [cytosol]
   Genes: 6570 or 6571